Pathway: Folate biosynthesis - Weissella tructae W-1
KEGG pathway wtr00790
Organism: Weissella tructae W-1 (Prokaryotes > Bacteria > Bacilli > Weissella)
Genes are placed on KEGG's reference pathway by orthology. The organism may not use every step.
Class: Metabolism > Metabolism of cofactors and vitamins

Reactions:
* Dihydropteroate => Dihydrofolate. ATP + Dihydropteroate + L-Glutamate <=> ADP + Orthophosphate + Dihydrofolate (R02237, EC 6.3.2.12, 6.3.2.17). Catalysed by dihydrofolate synthase / folylpolyglutamate synthase: KHQ32_05225, KHQ32_04590.
* Dihydrofolate <=> Tetrahydrofolate. Tetrahydrofolate + NAD+ <=> Dihydrofolate + NADH + H+ (R00936, EC 1.5.1.3). Catalysed by dihydrofolate reductase: KHQ32_03985.
* Dihydrofolate <=> Tetrahydrofolate. Tetrahydrofolate + NADP+ <=> Dihydrofolate + NADPH + H+ (R00939, EC 1.5.1.3). Catalysed by dihydrofolate reductase: KHQ32_03985.
* Dihydrofolate <=> Folate. Dihydrofolate + NAD+ <=> Folate + NADH + H+ (R02235, EC 1.5.1.3). Catalysed by dihydrofolate reductase: KHQ32_03985.
* Folate => Tetrahydrofolate. Tetrahydrofolate + 2 NAD+ <=> Folate + 2 NADH + 2 H+ (R00937, EC 1.5.1.3). Catalysed by dihydrofolate reductase: KHQ32_03985.
* Tetrahydrofolate <=> THF-L-glutamate. ATP + Tetrahydrofolate + L-Glutamate <=> ADP + Orthophosphate + THF-L-glutamate (R00942, EC 6.3.2.17). Catalysed by dihydrofolate synthase / folylpolyglutamate synthase: KHQ32_05225, KHQ32_04590.
* Folate => Tetrahydrofolate. Tetrahydrofolate + 2 NADP+ <=> Folate + 2 NADPH + 2 H+ (R00940, EC 1.5.1.3). Catalysed by dihydrofolate reductase: KHQ32_03985.
* Dihydrofolate <=> Folate. Dihydrofolate + NADP+ <=> Folate + NADPH + H+ (R02236, EC 1.5.1.3). Catalysed by dihydrofolate reductase: KHQ32_03985.
* 7,8-Dihydrobiopterin => Tetrahydrobiopterin. Tetrahydrobiopterin + NADP+ <=> 7,8-Dihydrobiopterin + NADPH + H+ (R11765, EC 1.5.1.3). Catalysed by dihydrofolate reductase: KHQ32_03985.
* THF-polyglutamate <=> THF-polyglutamate. ATP + THF-polyglutamate(n) + L-Glutamate <=> ADP + Orthophosphate + THF-polyglutamate(n+1) (R04241, EC 6.3.2.17). Catalysed by dihydrofolate synthase / folylpolyglutamate synthase: KHQ32_05225, KHQ32_04590.

Compounds on the reference map, across all species:
GTP; Tetrahydrofolate; 5-Phospho-alpha-D-ribose 1-diphosphate; 4-Hydroxybenzoate; Chorismate; Glycolaldehyde; Dihydrobiopterin; Tetrahydrobiopterin; Dihydrofolate; Folate; 4-Aminobenzoate; Sepiapterin; Dihydropteroate; 5,6,7,8-Tetrahydromethanopterin; 6-(Hydroxymethyl)-7,8-dihydropterin; 2,5-Diamino-6-(5-phospho-D-ribosylamino)pyrimidin-4(3H)-one; Pyrimidodiazepine; 7,8-Dihydrobiopterin; THF-polyglutamate; 6-Pyruvoyltetrahydropterin; 6-Lactoyl-5,6,7,8-tetrahydropterin; 6-Hydroxymethyl-7,8-dihydropterin diphosphate; 7,8-Dihydroneopterin; 7,8-Dihydroneopterin 3'-triphosphate; Formamidopyrimidine nucleoside triphosphate; 2,5-Diaminopyrimidine nucleoside triphosphate; Molybdopterin; Dihydroneopterin phosphate; Neopterin; 7,8-Dihydromethanopterin; 2,5-Diamino-6-(5'-triphosphoryl-3',4'-trihydroxy-2'-oxopentyl)-amino-4-oxopyrimidine; Biopterin; THF-L-glutamate; 4-Amino-4-deoxychorismate; 4a-Hydroxytetrahydrobiopterin; 7-Cyano-7-carbaguanine; 7-Aminomethyl-7-carbaguanine; Molybdoenzyme molybdenum cofactor; Precursor Z; Tetrahydrosarcinapterin; Adenylated molybdopterin; Guanylyl molybdenum cofactor; 6-Carboxy-5,6,7,8-tetrahydropterin; 7-Carboxy-7-carbaguanine; L-threo-Tetrahydrobiopterin; 4-(beta-D-Ribofuranosyl)aniline 5'-phosphate; N-[(7,8-Dihydropterin-6-yl)methyl]-4-(beta-D-ribofuranosyl)aniline 5'-phosphate; 7,8-Dihydroneopterin 2'-phosphate; 7,8-Dihydroneopterin 2',3'-cyclic phosphate; 5,6,7,8-Tetrahydromonapterin; 7,8-Dihydromonapterin; 7,8-Dihydroxanthopterin; 7,8-Dihydromonapterin 3'-triphosphate; 4-(beta-D-Ribofuranosyl)phenol 5'-phosphate; (8S)-3',8-Cyclo-7,8-dihydroguanosine 5'-triphosphate; Cytidylyl molybdenum cofactor; Thio-molybdenum cofactor; 6-(1'-Hydroxy-2'-oxopropyl)-tetrahydropterin

Related pathways:
* Purine metabolism; Benzoate degradation; Phenylalanine, tyrosine and tryptophan biosynthesis; One carbon pool by folate; Methane metabolism
